A KEGG organism pathway
Organism: Bacillus cereus biovar anthracis CI (Prokaryotes > Bacteria > Bacilli > Bacillus) (part 2 of 8)
Derived from the reference map by orthology, which does not show that the pathway is active here.

## Reaction sequence 8
Step 5: Glycerone phosphate <=> D-Glyceraldehyde 3-phosphate. D-Glyceraldehyde 3-phosphate <=> Glycerone phosphate (R01015, EC 5.3.1.1). Catalysed by triosephosphate isomerase (TIM): tpiA (BACI_c51190).
Step 6: D-Glyceraldehyde 3-phosphate <=> 3-Phospho-D-glyceroyl phosphate. D-Glyceraldehyde 3-phosphate + Orthophosphate + NAD+ <=> 3-Phospho-D-glyceroyl phosphate + NADH + H+ (R01061, EC 1.2.1.12, 1.2.1.59). Catalysed by glyceraldehyde 3-phosphate dehydrogenase (phosphorylating): gap (BACI_c51210); glyceraldehyde-3-phosphate dehydrogenase (NAD(P)+) (phosphorylating): BACI_c45760. Alternatively: D-Glyceraldehyde 3-phosphate + Orthophosphate + NADP+ <=> 3-Phospho-D-glyceroyl phosphate + NADPH + H+ (R01063, EC 1.2.1.59). Catalysed by glyceraldehyde-3-phosphate dehydrogenase (NAD(P)+) (phosphorylating): BACI_c45760.
Step 7: 3-Phospho-D-glyceroyl phosphate <=> 3-Phospho-D-glycerate. ATP + 3-Phospho-D-glycerate <=> ADP + 3-Phospho-D-glyceroyl phosphate (R01512, EC 2.7.2.3). Catalysed by phosphoglycerate kinase: pgk (BACI_c51200).
Step 8: 3-Phospho-D-glycerate <=> 2-Phospho-D-glycerate. 2-Phospho-D-glycerate <=> 3-Phospho-D-glycerate (R01518, EC 5.4.2.11, 5.4.2.12). Catalysed by 2,3-bisphosphoglycerate-dependent phosphoglycerate mutase: BACI_c17470, BACI_c20370, gpm1 (BACI_c24600), pgm2 (BACI_c36960), BACI_c49760; 2,3-bisphosphoglycerate-independent phosphoglycerate mutase: gpm2 (BACI_c51180).
Step 9: 2-Phospho-D-glycerate <=> Phosphoenolpyruvate. 2-Phospho-D-glycerate <=> Phosphoenolpyruvate + H2O (R00658, EC 4.2.1.11). Catalysed by enolase 1/2/3: eno (BACI_c51170).
Step 10: Phosphoenolpyruvate <=> Pyruvate. ATP + Pyruvate <=> ADP + Phosphoenolpyruvate (R00200, EC 2.7.1.40). Catalysed by pyruvate kinase: pykA1 (BACI_c32800), pykA2 (BACI_c45900).

## Reaction sequence 9
Step 1: 5-Phospho-alpha-D-ribose 1-diphosphate <=> 1-(5-Phospho-D-ribosyl)-ATP. 1-(5-Phospho-D-ribosyl)-ATP + Diphosphate <=> ATP + 5-Phospho-alpha-D-ribose 1-diphosphate (R01071, EC 2.4.2.17). Catalysed by ATP phosphoribosyltransferase: hisG (BACI_c14440); ATP phosphoribosyltransferase regulatory subunit: hisZ (BACI_c14430).
Step 2: 1-(5-Phospho-D-ribosyl)-ATP <=> Phosphoribosyl-AMP. 1-(5-Phospho-D-ribosyl)-ATP + H2O <=> Phosphoribosyl-AMP + Diphosphate (R04035, EC 3.6.1.31). Catalysed by phosphoribosyl-ATP pyrophosphohydrolase: hisE (BACI_c14510).
Step 3: Phosphoribosyl-AMP <=> 5-(5-Phospho-D-ribosylaminoformimino)-1-(5-phosphoribosyl)-imidazole-4-carboxamide. Phosphoribosyl-AMP + H2O <=> 5-(5-Phospho-D-ribosylaminoformimino)-1-(5-phosphoribosyl)-imidazole-4-carboxamide (R04037, EC 3.5.4.19). Catalysed by phosphoribosyl-AMP cyclohydrolase: hisI (BACI_c14500).
Step 4: 5-(5-Phospho-D-ribosylaminoformimino)-1-(5-phosphoribosyl)-imidazole-4-carboxamide <=> N-(5'-Phospho-D-1'-ribulosylformimino)-5-amino-1-(5''-phospho-D-ribosyl)-4-imidazolecarboxamide (R04640, EC 5.3.1.16). Catalysed by phosphoribosylformimino-5-aminoimidazole carboxamide ribotide isomerase: hisA (BACI_c14480).
Step 5: N-(5'-Phospho-D-1'-ribulosylformimino)-5-amino-1-(5''-phospho-D-ribosyl)-4-imidazolecarboxamide <=> D-erythro-1-(Imidazol-4-yl)glycerol 3-phosphate. N-(5'-Phospho-D-1'-ribulosylformimino)-5-amino-1-(5''-phospho-D-ribosyl)-4-imidazolecarboxamide + L-Glutamine <=> D-erythro-1-(Imidazol-4-yl)glycerol 3-phosphate + 1-(5'-Phosphoribosyl)-5-amino-4-imidazolecarboxamide + L-Glutamate (R04558, EC 4.3.2.10). Catalysed by imidazole glycerol-phosphate synthase subunit HisF: hisF (BACI_c14490); imidazole glycerol-phosphate synthase subunit HisH: hisH (BACI_c14470).
Step 6: D-erythro-1-(Imidazol-4-yl)glycerol 3-phosphate <=> 3-(Imidazol-4-yl)-2-oxopropyl phosphate. D-erythro-1-(Imidazol-4-yl)glycerol 3-phosphate <=> 3-(Imidazol-4-yl)-2-oxopropyl phosphate + H2O (R03457, EC 4.2.1.19). Catalysed by imidazoleglycerol-phosphate dehydratase: hisB (BACI_c14460).
Step 7: 3-(Imidazol-4-yl)-2-oxopropyl phosphate <=> L-Histidinol phosphate. L-Histidinol phosphate + 2-Oxoglutarate <=> 3-(Imidazol-4-yl)-2-oxopropyl phosphate + L-Glutamate (R03243, EC 2.6.1.9). Catalysed by histidinol-phosphate aminotransferase: hisC1 (BACI_c15610), hisC2 (BACI_c29100).
Step 8: L-Histidinol phosphate <=> L-Histidinol. L-Histidinol phosphate + H2O <=> L-Histidinol + Orthophosphate (R03013, EC 3.1.3.15). Catalysed by histidinol-phosphatase (PHP family): hisK (BACI_c14520).
Step 9: L-Histidinol <=> L-Histidinal. L-Histidinol + NAD+ <=> L-Histidinal + NADH + H+ (R03012, EC 1.1.1.23). Catalysed by histidinol dehydrogenase: hisD (BACI_c14450).
Step 10: L-Histidinal <=> L-Histidine. L-Histidinal + H2O + NAD+ <=> L-Histidine + NADH + H+ (R01163, EC 1.1.1.23). Catalysed by histidinol dehydrogenase: hisD.

## Reaction sequence 10
Step 1: L-Aspartate <=> 4-Phospho-L-aspartate. ATP + L-Aspartate <=> ADP + 4-Phospho-L-aspartate (R00480, EC 2.7.2.4). Catalysed by aspartate kinase: dapG1 (BACI_c18030), dapG2 (BACI_c37510).
Step 2: 4-Phospho-L-aspartate <=> L-Aspartate 4-semialdehyde. L-Aspartate 4-semialdehyde + Orthophosphate + NADP+ <=> 4-Phospho-L-aspartate + NADPH + H+ (R02291, EC 1.2.1.11). Catalysed by aspartate-semialdehyde dehydrogenase: asd1 (BACI_c23780), asd2 (BACI_c37520).
Step 3: L-Aspartate 4-semialdehyde <=> (2S,4S)-4-Hydroxy-2,3,4,5-tetrahydrodipicolinate. L-Aspartate 4-semialdehyde + Pyruvate <=> (2S,4S)-4-Hydroxy-2,3,4,5-tetrahydrodipicolinate + H2O (R10147, EC 4.3.3.7). Catalysed by 4-hydroxy-tetrahydrodipicolinate synthase: dapA1 (BACI_c27970), dapA2 (BACI_c37500).
Step 4: (2S,4S)-4-Hydroxy-2,3,4,5-tetrahydrodipicolinate <=> 2,3,4,5-Tetrahydrodipicolinate. 2,3,4,5-Tetrahydrodipicolinate + NAD+ + H2O <=> (2S,4S)-4-Hydroxy-2,3,4,5-tetrahydrodipicolinate + NADH + H+ (R04198, EC 1.17.1.8). Catalysed by 4-hydroxy-tetrahydrodipicolinate reductase: dapB1 (BACI_c15750). Alternatively: 2,3,4,5-Tetrahydrodipicolinate + NADP+ + H2O <=> (2S,4S)-4-Hydroxy-2,3,4,5-tetrahydrodipicolinate + NADPH + H+ (R04199, EC 1.17.1.8). Catalysed by 4-hydroxy-tetrahydrodipicolinate reductase: dapB1.
Step 5: 2,3,4,5-Tetrahydrodipicolinate <=> N-Acetyl-L-2-amino-6-oxopimelate. 2,3,4,5-Tetrahydrodipicolinate + Acetyl-CoA + H2O <=> N-Acetyl-L-2-amino-6-oxopimelate + CoA (R04364, EC 2.3.1.89). Catalysed by tetrahydrodipicolinate N-acetyltransferase: BACI_c39380.
Step 6: N-Acetyl-L-2-amino-6-oxopimelate <=> N6-Acetyl-LL-2,6-diaminoheptanedioate. N6-Acetyl-LL-2,6-diaminoheptanedioate + 2-Oxoglutarate <=> N-Acetyl-L-2-amino-6-oxopimelate + L-Glutamate (R04467, EC 2.6.1.-). Catalysed by aminotransferase: BACI_c39680.
Step 7: N6-Acetyl-LL-2,6-diaminoheptanedioate <=> LL-2,6-Diaminoheptanedioate. N6-Acetyl-LL-2,6-diaminoheptanedioate + H2O <=> Acetate + LL-2,6-Diaminoheptanedioate (R02733, EC 3.5.1.47). Catalysed by N-acetyldiaminopimelate deacetylase: BACI_c39370.
Step 8: LL-2,6-Diaminoheptanedioate <=> meso-2,6-Diaminoheptanedioate (R02735, EC 5.1.1.7). Catalysed by diaminopimelate epimerase: dapF (BACI_c49440).
Step 9: meso-2,6-Diaminoheptanedioate <=> L-Lysine. meso-2,6-Diaminoheptanedioate <=> L-Lysine + CO2 (R00451, EC 4.1.1.20). Catalysed by diaminopimelate decarboxylase: lysA (BACI_c14590).

## Reaction sequence 11 (genes listed for only part of it)
Step 1: L-Aspartate <=> 4-Phospho-L-aspartate. Reaction R00480 (dapG1, dapG2), as in step 1 of reaction sequence 10.
Step 2: 4-Phospho-L-aspartate <=> L-Aspartate 4-semialdehyde. Reaction R02291 (asd1, asd2), as in step 2 of reaction sequence 10.
Step 3: L-Aspartate 4-semialdehyde <=> L-Homoserine. L-Homoserine + NAD+ <=> L-Aspartate 4-semialdehyde + NADH + H+ (R01773, EC 1.1.1.3). Catalysed by homoserine dehydrogenase: hom1 (BACI_c19420), hom2 (BACI_c25870), hom3 (BACI_c53990). Alternatively: L-Homoserine + NADP+ <=> L-Aspartate 4-semialdehyde + NADPH + H+ (R01775, EC 1.1.1.3). Catalysed by homoserine dehydrogenase: hom1, hom2, hom3.
Step 4: L-Homoserine <=> O-Succinyl-L-homoserine. Succinyl-CoA + L-Homoserine <=> CoA + O-Succinyl-L-homoserine (R01777, EC 2.3.1.46). Catalysed by homoserine O-acetyltransferase/O-succinyltransferase: metX (BACI_c47290); homoserine O-succinyltransferase/O-acetyltransferase: metA (BACI_c54000).
Step 5: O-Succinyl-L-homoserine <=> L-Cystathionine. O-Succinyl-L-homoserine + L-Cysteine <=> L-Cystathionine + Succinate (R03260, EC 2.5.1.48). Catalysed by cystathionine gamma-synthase: BACI_c42240.
Step 6: From the product of step 3: L-Homoserine <=> O-Phospho-L-homoserine. ATP + L-Homoserine <=> ADP + O-Phospho-L-homoserine (R01771, EC 2.7.1.39). Catalysed by homoserine kinase: thrB (BACI_c19440).
Step 7: O-Phospho-L-homoserine <=> L-Cystathionine. Reaction R13363. No gene is listed for this step.
Step 8: L-Cystathionine <=> L-Homocysteine. L-Cystathionine + H2O <=> L-Homocysteine + Ammonia + Pyruvate (R01286, EC 4.4.1.13). Catalysed by cysteine-S-conjugate beta-lyase: metC1 (BACI_c42250); cysteine-S-conjugate beta-lyase: BACI_c49130.
Step 9: L-Homocysteine <=> L-Methionine. 5-Methyltetrahydrofolate + L-Homocysteine <=> Tetrahydrofolate + L-Methionine (R00946, EC 2.1.1.13). Catalysed by 5-methyltetrahydrofolate--homocysteine methyltransferase: BACI_c42190; methionine synthase / methylenetetrahydrofolate reductase (NADH): metE2 (BACI_c42200). Alternatively: 5-Methyltetrahydropteroyltri-L-glutamate + L-Homocysteine <=> Tetrahydropteroyltri-L-glutamate + L-Methionine (R04405, EC 2.1.1.14). Catalysed by 5-methyltetrahydropteroyltriglutamate--homocysteine methyltransferase: metE1 (BACI_c39610).

## Reaction sequence 12
Step 1: Malonyl-[acyl-carrier protein] <=> Malonyl-[acp] methyl ester. S-Adenosyl-L-methionine + Malonyl-[acyl-carrier protein] <=> S-Adenosyl-L-homocysteine + Malonyl-[acp] methyl ester (R09543, EC 2.1.1.197). Catalysed by malonyl-CoA O-methyltransferase: bioC (BACI_c40870).
Step 2: Malonyl-[acp] methyl ester <=> 3-Ketoglutaryl-[acp] methyl ester. Malonyl-[acp] methyl ester + Malonyl-[acyl-carrier protein] <=> 3-Ketoglutaryl-[acp] methyl ester + CO2 + Acyl-carrier protein (R10115, EC 2.3.1.179). Catalysed by 3-oxoacyl-[acyl-carrier-protein] synthase II: fabF.
Step 3: 3-Ketoglutaryl-[acp] methyl ester <=> 3-Hydroxyglutaryl-[acp] methyl ester. 3-Ketoglutaryl-[acp] methyl ester + NADPH + H+ <=> 3-Hydroxyglutaryl-[acp] methyl ester + NADP+ (R10116, EC 1.1.1.100). Catalysed by 3-oxoacyl-[acyl-carrier protein] reductase: BACI_c18320, ydfG2, BACI_c32820, BACI_c34990, BACI_c37360, fabG4, fabG5.
Step 4: 3-Hydroxyglutaryl-[acp] methyl ester <=> Enoylglutaryl-[acp] methyl ester. 3-Hydroxyglutaryl-[acp] methyl ester <=> Enoylglutaryl-[acp] methyl ester + H2O (R10117, EC 4.2.1.59). Catalysed by 3-hydroxyacyl-[acyl-carrier-protein] dehydratase: fabZ1, fabZ2.
Step 5: Enoylglutaryl-[acp] methyl ester <=> Glutaryl-[acp] methyl ester. Enoylglutaryl-[acp] methyl ester + NADPH + H+ <=> Glutaryl-[acp] methyl ester + NADP+ (R10118, EC 1.3.1.10). Catalysed by enoyl-[acyl-carrier protein] reductase I: fabI.
Step 6: Glutaryl-[acp] methyl ester <=> 3-Ketopimeloyl-[acp] methyl ester. Glutaryl-[acp] methyl ester + Malonyl-[acyl-carrier protein] <=> 3-Ketopimeloyl-[acp] methyl ester + CO2 + Acyl-carrier protein (R10119, EC 2.3.1.179). Catalysed by 3-oxoacyl-[acyl-carrier-protein] synthase II: fabF.
Step 7: 3-Ketopimeloyl-[acp] methyl ester <=> 3-Hydroxypimeloyl-[acp] methyl ester. 3-Ketopimeloyl-[acp] methyl ester + NADPH + H+ <=> 3-Hydroxypimeloyl-[acp] methyl ester + NADP+ (R10120, EC 1.1.1.100). Catalysed by 3-oxoacyl-[acyl-carrier protein] reductase: BACI_c18320, ydfG2, BACI_c32820, BACI_c34990, BACI_c37360, fabG4, fabG5.
Step 8: 3-Hydroxypimeloyl-[acp] methyl ester <=> Enoylpimeloyl-[acp] methyl ester. 3-Hydroxypimeloyl-[acp] methyl ester <=> Enoylpimeloyl-[acp] methyl ester + H2O (R10121, EC 4.2.1.59). Catalysed by 3-hydroxyacyl-[acyl-carrier-protein] dehydratase: fabZ1, fabZ2.
Step 9: Enoylpimeloyl-[acp] methyl ester <=> Pimeloyl-[acyl-carrier protein] methyl ester. Enoylpimeloyl-[acp] methyl ester + NADPH + H+ <=> Pimeloyl-[acyl-carrier protein] methyl ester + NADP+ (R10122, EC 1.3.1.10). Catalysed by enoyl-[acyl-carrier protein] reductase I: fabI.
Step 10: Pimeloyl-[acyl-carrier protein] methyl ester <=> Pimeloyl-[acyl-carrier protein]. Pimeloyl-[acyl-carrier protein] methyl ester + H2O <=> Pimeloyl-[acyl-carrier protein] + Methanol (R09725, EC 3.1.1.85). Catalysed by pimeloyl-[acyl-carrier protein] methyl ester esterase: bioH (BACI_c40880).

## Reaction sequence 13
Step 1: GTP <=> 2,5-Diamino-6-(5-phospho-D-ribosylamino)pyrimidin-4(3H)-one. GTP + 4 H2O <=> Formate + 2,5-Diamino-6-(5-phospho-D-ribosylamino)pyrimidin-4(3H)-one + 2 Orthophosphate (R00425, EC 3.5.4.25). Catalysed by GTP cyclohydrolase II: BACI_c33480; 3,4-dihydroxy 2-butanone 4-phosphate synthase / GTP cyclohydrolase II: ribA (BACI_c40830).
Step 2: 2,5-Diamino-6-(5-phospho-D-ribosylamino)pyrimidin-4(3H)-one <=> 5-Amino-6-(5'-phosphoribosylamino)uracil. 2,5-Diamino-6-(5-phospho-D-ribosylamino)pyrimidin-4(3H)-one + H2O <=> 5-Amino-6-(5'-phosphoribosylamino)uracil + Ammonia (R03459, EC 3.5.4.26). Catalysed by diaminohydroxyphosphoribosylaminopyrimidine deaminase / 5-amino-6-(5-phosphoribosylamino)uracil reductase: BACI_c33470, ribD' (BACI_c40810).
Step 3: 5-Amino-6-(5'-phosphoribosylamino)uracil <=> 5-Amino-6-(5'-phospho-D-ribitylamino)uracil. 5-Amino-6-(5'-phospho-D-ribitylamino)uracil + NADP+ <=> 5-Amino-6-(5'-phosphoribosylamino)uracil + NADPH + H+ (R03458, EC 1.1.1.193). Catalysed by diaminohydroxyphosphoribosylaminopyrimidine deaminase / 5-amino-6-(5-phosphoribosylamino)uracil reductase: BACI_c33470, ribD'.
Step 4: 5-Amino-6-(5'-phospho-D-ribitylamino)uracil <=> 5-Amino-6-(1-D-ribitylamino)uracil. 5-Amino-6-(5'-phospho-D-ribitylamino)uracil + H2O <=> 5-Amino-6-(1-D-ribitylamino)uracil + Orthophosphate (R07280, EC 3.1.3.104). Catalysed by 5-amino-6-(5-phospho-D-ribitylamino)uracil phosphatase: BACI_c12030.
Step 5: New starting compound: D-Ribulose 5-phosphate <=> L-3,4-Dihydroxybutan-2-one 4-phosphate. D-Ribulose 5-phosphate <=> L-3,4-Dihydroxybutan-2-one 4-phosphate + Formate (R07281, EC 4.1.99.12). Catalysed by 3,4-dihydroxy 2-butanone 4-phosphate synthase / GTP cyclohydrolase II: ribA.
Step 6: 5-Amino-6-(1-D-ribitylamino)uracil + L-3,4-Dihydroxybutan-2-one 4-phosphate <=> 6,7-Dimethyl-8-(D-ribityl)lumazine. 5-Amino-6-(1-D-ribitylamino)uracil + L-3,4-Dihydroxybutan-2-one 4-phosphate <=> 6,7-Dimethyl-8-(D-ribityl)lumazine + 2 H2O + Orthophosphate (R04457, EC 2.5.1.78). Catalysed by 6,7-dimethyl-8-ribityllumazine synthase: ribH (BACI_c40840).
Step 7: 6,7-Dimethyl-8-(D-ribityl)lumazine <=> Riboflavin. 2 6,7-Dimethyl-8-(D-ribityl)lumazine <=> Riboflavin + 5-Amino-6-(1-D-ribitylamino)uracil (R00066, EC 2.5.1.9). Catalysed by riboflavin synthase: ribE (BACI_c40820).
Step 8: Riboflavin <=> FMN. ATP + Riboflavin <=> ADP + FMN (R00549, EC 2.7.1.26). Catalysed by riboflavin kinase / FMN adenylyltransferase: BACI_c37600.
Step 9: FMN <=> FAD. ATP + FMN <=> Diphosphate + FAD (R00161, EC 2.7.7.2). Catalysed by riboflavin kinase / FMN adenylyltransferase: BACI_c37600.

## Reaction sequence 14
Step 1: Oxaloacetate <=> Phosphoenolpyruvate. ATP + Oxaloacetate <=> ADP + Phosphoenolpyruvate + CO2 (R00341, EC 4.1.1.49). Catalysed by phosphoenolpyruvate carboxykinase (ATP): pckA (BACI_c47670).
Step 2: Phosphoenolpyruvate <=> 2-Phospho-D-glycerate. Reaction R00658 (eno), as in step 9 of reaction sequence 8.
Step 3: 2-Phospho-D-glycerate <=> 3-Phospho-D-glycerate. Reaction R01518 (BACI_c17470, BACI_c20370, gpm1, pgm2, BACI_c49760, gpm2), as in step 8 of reaction sequence 8.
Step 4: 3-Phospho-D-glycerate <=> 3-Phospho-D-glyceroyl phosphate. Reaction R01512 (pgk), as in step 7 of reaction sequence 8.
Step 5: 3-Phospho-D-glyceroyl phosphate <=> D-Glyceraldehyde 3-phosphate. Reaction R01061 (gap, BACI_c45760), as in step 6 of reaction sequence 8. Alternatively: Reaction R01063 (BACI_c45760), as in step 6 of reaction sequence 8.
Step 6: D-Glyceraldehyde 3-phosphate <=> Glycerone phosphate. Reaction R01015 (tpiA), as in step 5 of reaction sequence 8.
Step 7: Glycerone phosphate + D-Glyceraldehyde 3-phosphate <=> D-Fructose 1,6-bisphosphate. Reaction R01068 (fbaA, BACI_c53300), as in step 4 of reaction sequence 8.
Step 8: D-Fructose 1,6-bisphosphate <=> D-Fructose 6-phosphate. D-Fructose 1,6-bisphosphate + H2O <=> D-Fructose 6-phosphate + Orthophosphate (R00762, EC 3.1.3.11). Catalysed by fructose-1,6-bisphosphatase II: BACI_c49670, fbp (BACI_c53280).

## Reaction sequence 15
Step 1: Chorismate <=> Isochorismate (R01717, EC 5.4.4.2). Catalysed by isochorismate synthase: entC (BACI_c23140); menaquinone-specific isochorismate synthase: menF (BACI_c48620).
Step 2: Isochorismate <=> 2-Succinyl-5-enolpyruvyl-6-hydroxy-3-cyclohexene-1-carboxylate. Isochorismate + 2-Oxoglutarate <=> 2-Succinyl-5-enolpyruvyl-6-hydroxy-3-cyclohexene-1-carboxylate + CO2 (R08165, EC 2.2.1.9). Catalysed by 2-succinyl-5-enolpyruvyl-6-hydroxy-3-cyclohexene-1-carboxylate synthase: menD (BACI_c48610).
Step 3: 2-Succinyl-5-enolpyruvyl-6-hydroxy-3-cyclohexene-1-carboxylate <=> (1R,6R)-6-Hydroxy-2-succinylcyclohexa-2,4-diene-1-carboxylate. 2-Succinyl-5-enolpyruvyl-6-hydroxy-3-cyclohexene-1-carboxylate <=> (1R,6R)-6-Hydroxy-2-succinylcyclohexa-2,4-diene-1-carboxylate + Pyruvate (R08166, EC 4.2.99.20). Catalysed by 2-succinyl-6-hydroxy-2,4-cyclohexadiene-1-carboxylate synthase: hydrolase (BACI_c48600).
Step 4: (1R,6R)-6-Hydroxy-2-succinylcyclohexa-2,4-diene-1-carboxylate <=> 2-Succinylbenzoate. 2-Succinylbenzoate + H2O <=> (1R,6R)-6-Hydroxy-2-succinylcyclohexa-2,4-diene-1-carboxylate (R04031, EC 4.2.1.113). Catalysed by o-succinylbenzoate synthase: menC (BACI_c48570).
Step 5: 2-Succinylbenzoate <=> 2-Succinylbenzoyl-CoA. ATP + 2-Succinylbenzoate + CoA <=> AMP + Diphosphate + 2-Succinylbenzoyl-CoA (R04030, EC 6.2.1.26). Catalysed by o-succinylbenzoate---CoA ligase: menE (BACI_c48580).
Step 6: 2-Succinylbenzoyl-CoA <=> 1,4-Dihydroxy-2-naphthoyl-CoA. 2-Succinylbenzoyl-CoA <=> 1,4-Dihydroxy-2-naphthoyl-CoA + H2O (R07263, EC 4.1.3.36). Catalysed by naphthoate synthase: menB (BACI_c48590).
Step 7: 1,4-Dihydroxy-2-naphthoyl-CoA <=> 1,4-Dihydroxy-2-naphthoate. 1,4-Dihydroxy-2-naphthoyl-CoA + H2O <=> 1,4-Dihydroxy-2-naphthoate + CoA (R07262, EC 3.1.2.28). Catalysed by 1,4-dihydroxy-2-naphthoyl-CoA hydrolase: BACI_c49230.
Step 8: 1,4-Dihydroxy-2-naphthoate + all-trans-Polyprenyl diphosphate <=> Demethylmenaquinol. all-trans-Polyprenyl diphosphate + 1,4-Dihydroxy-2-naphthoate <=> Demethylmenaquinol + Diphosphate + CO2 (R10757, EC 2.5.1.74). Catalysed by 1,4-dihydroxy-2-naphthoate polyprenyltransferase: menA1 (BACI_c31310), menA2 (BACI_c48630).
Step 9: Demethylmenaquinol <=> Menaquinol. Demethylmenaquinol + S-Adenosyl-L-methionine <=> Menaquinol + S-Adenosyl-L-homocysteine (R09736, EC 2.1.1.163). Catalysed by demethylmenaquinone methyltransferase / 2-methoxy-6-polyprenyl-1,4-benzoquinol methylase: menG (BACI_c15560).

## Reaction sequence 16
Step 1: D-Glyceraldehyde 3-phosphate + Pyruvate <=> 1-Deoxy-D-xylulose 5-phosphate. Pyruvate + D-Glyceraldehyde 3-phosphate <=> 1-Deoxy-D-xylulose 5-phosphate + CO2 (R05636, EC 2.2.1.7). Catalysed by 1-deoxy-D-xylulose-5-phosphate synthase: dxs (BACI_c41440).
Step 2: 1-Deoxy-D-xylulose 5-phosphate <=> 2-C-Methyl-D-erythritol 4-phosphate. 2-C-Methyl-D-erythritol 4-phosphate + NADP+ <=> 1-Deoxy-D-xylulose 5-phosphate + NADPH + H+ (R05688, EC 1.1.1.267). Catalysed by 1-deoxy-D-xylulose-5-phosphate reductoisomerase: BACI_c33050, dxr (BACI_c37720).
Step 3: 2-C-Methyl-D-erythritol 4-phosphate <=> 4-(Cytidine 5'-diphospho)-2-C-methyl-D-erythritol. 2-C-Methyl-D-erythritol 4-phosphate + CTP <=> 4-(Cytidine 5'-diphospho)-2-C-methyl-D-erythritol + Diphosphate (R05633, EC 2.7.7.60). Catalysed by 2-C-methyl-D-erythritol 4-phosphate cytidylyltransferase: ispD (BACI_c01110).
Step 4: 4-(Cytidine 5'-diphospho)-2-C-methyl-D-erythritol <=> 2-Phospho-4-(cytidine 5'-diphospho)-2-C-methyl-D-erythritol. 4-(Cytidine 5'-diphospho)-2-C-methyl-D-erythritol + ATP <=> 2-Phospho-4-(cytidine 5'-diphospho)-2-C-methyl-D-erythritol + ADP (R05634, EC 2.7.1.148). Catalysed by 4-diphosphocytidyl-2-C-methyl-D-erythritol kinase: ispE (BACI_c00520).
Step 5: 2-Phospho-4-(cytidine 5'-diphospho)-2-C-methyl-D-erythritol <=> 2-C-Methyl-D-erythritol 2,4-cyclodiphosphate. 2-Phospho-4-(cytidine 5'-diphospho)-2-C-methyl-D-erythritol <=> 2-C-Methyl-D-erythritol 2,4-cyclodiphosphate + CMP (R05637, EC 4.6.1.12). Catalysed by 2-C-methyl-D-erythritol 2,4-cyclodiphosphate synthase: ispF (BACI_c01120).
Step 6: 2-C-Methyl-D-erythritol 2,4-cyclodiphosphate <=> 1-Hydroxy-2-methyl-2-butenyl 4-diphosphate. 2-C-Methyl-D-erythritol 2,4-cyclodiphosphate + 2 Reduced ferredoxin <=> 1-Hydroxy-2-methyl-2-butenyl 4-diphosphate + H2O + 2 Oxidized ferredoxin (R08689, EC 1.17.7.1). Catalysed by (E)-4-hydroxy-3-methylbut-2-enyl-diphosphate synthase: gcpE (BACI_c42490). Alternatively: 1-Hydroxy-2-methyl-2-butenyl 4-diphosphate + H2O + Oxidized flavodoxin <=> 2-C-Methyl-D-erythritol 2,4-cyclodiphosphate + Reduced flavodoxin (R10859, EC 1.17.7.3). Catalysed by (E)-4-hydroxy-3-methylbut-2-enyl-diphosphate synthase: gcpE.
Step 7: 1-Hydroxy-2-methyl-2-butenyl 4-diphosphate <=> Isopentenyl diphosphate. 1-Hydroxy-2-methyl-2-butenyl 4-diphosphate + 2 Reduced ferredoxin + 2 H+ <=> Isopentenyl diphosphate + 2 Oxidized ferredoxin + H2O (R05884, EC 1.17.7.4). Catalysed by 4-hydroxy-3-methylbut-2-en-1-yl diphosphate reductase: lytB (BACI_c42580).
Step 8: Isopentenyl diphosphate <=> Dimethylallyl diphosphate (R01123, EC 5.3.3.2). Catalysed by isopentenyl-diphosphate Delta-isomerase: fni (BACI_c15430).

## Reaction sequence 17
Step 1: L-Glutamyl-tRNA(Glu) <=> (S)-4-Amino-5-oxopentanoate. L-Glutamyl-tRNA(Glu) + NADPH + H+ <=> (S)-4-Amino-5-oxopentanoate + tRNA(Glu) + NADP+ (R04109, EC 1.2.1.70). Catalysed by glutamyl-tRNA reductase: hemA (BACI_c44540).
Step 2: (S)-4-Amino-5-oxopentanoate <=> 5-Aminolevulinate. 5-Aminolevulinate <=> (S)-4-Amino-5-oxopentanoate (R02272, EC 5.4.3.8). Catalysed by glutamate-1-semialdehyde 2,1-aminomutase: gsaB (BACI_c05220), hemL (BACI_c44490).
Step 3: 5-Aminolevulinate <=> Porphobilinogen. 2 5-Aminolevulinate <=> Porphobilinogen + 2 H2O (R00036, EC 4.2.1.24). Catalysed by porphobilinogen synthase: hemB (BACI_c44500).
Step 4: Porphobilinogen <=> Hydroxymethylbilane. 4 Porphobilinogen + H2O <=> Hydroxymethylbilane + 4 Ammonia (R00084, EC 2.5.1.61). Catalysed by hydroxymethylbilane synthase: hemC (BACI_c44520).
Step 5: Hydroxymethylbilane <=> Uroporphyrinogen III. Hydroxymethylbilane <=> Uroporphyrinogen III + H2O (R03165, EC 4.2.1.75). Catalysed by uroporphyrinogen-III synthase: hemD (BACI_c44510); uroporphyrinogen III methyltransferase / synthase: BACI_c21040.
Step 6: Uroporphyrinogen III <=> Coproporphyrinogen III. Uroporphyrinogen III <=> Coproporphyrinogen III + 4 CO2 (R03197, EC 4.1.1.37). Catalysed by uroporphyrinogen decarboxylase: hemE (BACI_c11110).
Step 7: Coproporphyrinogen III <=> Coproporphyrin III. Coproporphyrinogen III + 3 Oxygen <=> Coproporphyrin III + 3 Hydrogen peroxide (R04178, EC 1.3.3.15). Catalysed by protoporphyrinogen/coproporphyrinogen III oxidase: hemY1 (BACI_c11130), hemY2 (BACI_c23670).
Step 8: Coproporphyrin III <=> Fe-coproporphyrin III. Fe-coproporphyrin III + 2 H+ <=> Coproporphyrin III + Fe2+ (R11329, EC 4.99.1.9). Catalysed by protoporphyrin/coproporphyrin ferrochelatase: hemH1 (BACI_c11120), hemH2 (BACI_c11920).
Step 9: Fe-coproporphyrin III <=> Heme. Fe-coproporphyrin III + 2 Hydrogen peroxide <=> Heme + 2 CO2 + 4 H2O (R11522, EC 1.3.98.5). Catalysed by hydrogen peroxide-dependent heme synthase: BACI_c53830.

## Reaction sequence 18
Step 1: ADP <=> dADP. dADP + Thioredoxin disulfide + H2O <=> Thioredoxin + ADP (R02017, EC 1.17.4.1). Catalysed by ribonucleoside-diphosphate reductase alpha chain: nrdE (BACI_c13880); ribonucleoside-diphosphate reductase beta chain: nrdF (BACI_c13920).
Step 2: dADP <=> dATP. ATP + dADP <=> ADP + dATP (R01137, EC 2.7.4.6). Catalysed by nucleoside-diphosphate kinase: ndk (BACI_c15580).
Step 3: New starting compound: GDP <=> dGDP. dGDP + Thioredoxin disulfide + H2O <=> GDP + Thioredoxin (R02019, EC 1.17.4.1). Catalysed by ribonucleoside-diphosphate reductase alpha chain: nrdE; ribonucleoside-diphosphate reductase beta chain: nrdF.
Step 4: dGDP <=> dGTP. ATP + dGDP <=> ADP + dGTP (R01857, EC 2.7.4.6). Catalysed by nucleoside-diphosphate kinase: ndk.
Step 5: New starting compound: CDP <=> dCDP. dCDP + Thioredoxin disulfide + H2O <=> Thioredoxin + CDP (R02024, EC 1.17.4.1). Catalysed by ribonucleoside-diphosphate reductase alpha chain: nrdE; ribonucleoside-diphosphate reductase beta chain: nrdF.
Step 6: dCDP <=> dCTP. ATP + dCDP <=> ADP + dCTP (R02326, EC 2.7.4.6). Catalysed by nucleoside-diphosphate kinase: ndk.
Step 7: New starting compound: UDP <=> dUDP. dUDP + Thioredoxin disulfide + H2O <=> Thioredoxin + UDP (R02018, EC 1.17.4.1). Catalysed by ribonucleoside-diphosphate reductase alpha chain: nrdE; ribonucleoside-diphosphate reductase beta chain: nrdF.
Step 8: dUDP <=> dUTP. ATP + dUDP <=> ADP + dUTP (R02331, EC 2.7.4.6). Catalysed by nucleoside-diphosphate kinase: ndk.

## Reaction sequence 19
Step 1: L-Glutamyl-tRNA(Glu) <=> (S)-4-Amino-5-oxopentanoate. Reaction R04109 (hemA), as in step 1 of reaction sequence 17.
Step 2: (S)-4-Amino-5-oxopentanoate <=> 5-Aminolevulinate. Reaction R02272 (gsaB, hemL), as in step 2 of reaction sequence 17.
Step 3: 5-Aminolevulinate <=> Porphobilinogen. Reaction R00036 (hemB), as in step 3 of reaction sequence 17.
Step 4: Porphobilinogen <=> Hydroxymethylbilane. Reaction R00084 (hemC), as in step 4 of reaction sequence 17.
Step 5: Hydroxymethylbilane <=> Uroporphyrinogen III. Reaction R03165 (hemD, BACI_c21040), as in step 5 of reaction sequence 17.
Step 6: Uroporphyrinogen III <=> Precorrin 2. 2 S-Adenosyl-L-methionine + Uroporphyrinogen III <=> 2 S-Adenosyl-L-homocysteine + Precorrin 2 (R03194, EC 2.1.1.107). Catalysed by uroporphyrin-III C-methyltransferase: cysG1 (BACI_c14670); uroporphyrinogen III methyltransferase / synthase: BACI_c21040.
Step 7: Precorrin 2 <=> Sirohydrochlorin. Precorrin 2 + NAD+ <=> Sirohydrochlorin + NADH + H+ (R03947, EC 1.3.1.76). Catalysed by precorrin-2 dehydrogenase: cysG2 (BACI_c14690), BACI_c21020.
Step 8: Sirohydrochlorin <=> Siroheme. Siroheme + 2 H+ <=> Fe2+ + Sirohydrochlorin (R02864, EC 4.99.1.4). Catalysed by sirohydrochlorin ferrochelatase: BACI_c14680.

## Reaction sequence 20
Step 1: GTP <=> Formamidopyrimidine nucleoside triphosphate. Reaction R00428 (folE2), as in step 1 of reaction sequence 3.
Step 2: Formamidopyrimidine nucleoside triphosphate <=> 2,5-Diaminopyrimidine nucleoside triphosphate. Reaction R05046 (folE2), as in step 2 of reaction sequence 3.
Step 3: 2,5-Diaminopyrimidine nucleoside triphosphate <=> 2,5-Diamino-6-(5'-triphosphoryl-3',4'-trihydroxy-2'-oxopentyl)-amino-4-oxopyrimidine. Reaction R05048 (folE2), as in step 3 of reaction sequence 3.
Step 4: 2,5-Diamino-6-(5'-triphosphoryl-3',4'-trihydroxy-2'-oxopentyl)-amino-4-oxopyrimidine <=> 7,8-Dihydroneopterin 3'-triphosphate. Reaction R04639 (folE2), as in step 4 of reaction sequence 3.
Step 5: 7,8-Dihydroneopterin 3'-triphosphate <=> 6-Carboxy-5,6,7,8-tetrahydropterin. 7,8-Dihydroneopterin 3'-triphosphate + H2O <=> 6-Carboxy-5,6,7,8-tetrahydropterin + Acetaldehyde + Triphosphate (R09959, EC 4.1.2.50). Catalysed by 6-pyruvoyltetrahydropterin/6-carboxytetrahydropterin synthase: ygcM (BACI_c13780).
Step 6: 6-Carboxy-5,6,7,8-tetrahydropterin <=> 7-Carboxy-7-carbaguanine. 6-Carboxy-5,6,7,8-tetrahydropterin <=> 7-Carboxy-7-carbaguanine + Ammonia (R10002, EC 4.3.99.3). Catalysed by 7-carboxy-7-deazaguanine synthase: BACI_c13790.
Step 7: 7-Carboxy-7-carbaguanine <=> 7-Cyano-7-carbaguanine. 2 ATP + Ammonia + 7-Carboxy-7-carbaguanine <=> 2 AMP + 2 Diphosphate + 7-Cyano-7-carbaguanine (R09978, EC 6.3.4.20). Catalysed by 7-cyano-7-deazaguanine synthase: BACI_c13770.
Step 8: 7-Cyano-7-carbaguanine <=> 7-Aminomethyl-7-carbaguanine. 7-Aminomethyl-7-carbaguanine + 2 NADP+ <=> 7-Cyano-7-carbaguanine + 2 NADPH + 2 H+ (R07605, EC 1.7.1.13). Catalysed by 7-cyano-7-deazaguanine reductase: folE1 (BACI_c13800).

## Reaction sequence 21 (genes listed for only part of it)
Step 1: Oxaloacetate + Propanoyl-CoA <=> 2-Methylcitrate. 2-Methylcitrate + CoA <=> Propanoyl-CoA + Oxaloacetate + H2O (R00931, EC 2.3.3.5). Catalysed by 2-methylcitrate synthase: citZ.
Step 2: 2-Methylcitrate <=> 2-Methyl-trans-aconitate. Reaction R11263. No gene is listed for this step.
Step 3: 2-Methyl-trans-aconitate <=> (Z)-But-2-ene-1,2,3-tricarboxylate. Reaction R11264. No gene is listed for this step.
Alternative to steps 2-3: 2-Methylcitrate <=> (Z)-But-2-ene-1,2,3-tricarboxylate. 2-Methylcitrate <=> (Z)-But-2-ene-1,2,3-tricarboxylate + H2O (R04424, EC 4.2.1.79). Catalysed by 2-methylcitrate dehydratase: prpD (BACI_c22970).
Step 4: (Z)-But-2-ene-1,2,3-tricarboxylate <=> (2S,3R)-3-Hydroxybutane-1,2,3-tricarboxylate. (2S,3R)-3-Hydroxybutane-1,2,3-tricarboxylate <=> (Z)-But-2-ene-1,2,3-tricarboxylate + H2O (R04425, EC 4.2.1.99). Catalysed by aconitate hydratase A / 2-methylisocitrate dehydratase: BACI_c35610.
Step 5: (2S,3R)-3-Hydroxybutane-1,2,3-tricarboxylate <=> Succinate. (2S,3R)-3-Hydroxybutane-1,2,3-tricarboxylate <=> Pyruvate + Succinate (R00409, EC 4.1.3.30). Catalysed by isocitrate/methylisocitrate lyase: aceA (BACI_c11610); methylisocitrate lyase: prpB (BACI_c22980).
Step 6: Succinate <=> Fumarate. Reaction R02164 (sdhA2, sdhB2, sdhC), as in step 8 of reaction sequence 2.
Step 7: Fumarate <=> (S)-Malate. Reaction R01082 (fumA, fumC), as in step 9 of reaction sequence 2.
Step 8: (S)-Malate <=> Oxaloacetate. Reaction R00342 (mdh1), as in step 10 of reaction sequence 2. Alternatively: Reaction R00361 (mqo), as in step 10 of reaction sequence 2.

Name of this pathway: Metabolic pathways - Bacillus cereus biovar anthracis CI
KEGG pathway bal01100
